One subsystem of AGORA2 Enterococcus faecalis E99, a genome-scale metabolic model of Enterococcus faecalis E99, version 2.01: 9 reactions and 11 genes.

1. tRNA uracil 4-sulfurtransferase
   Adenylyl-[ThiS protein] + S-sulfanylcysteine-[IscS protein] + NADPH ⇌ AMP + HS-[IscS protein] + NADP+ + Thiocarboxy-[ThiS protein]  (cytosol)
   Genes: 1169284.3.2588_15.peg

2. thiazole phosphate synthesis
   ATP + L-cysteine + 1-deoxy-D-xylulose 5-phosphate + L-tyrosine → 4-Hydroxy-benzyl alcohol + 4-Methyl-5-(2-phosphoethyl)-thiazole + L-alanine + AMP + CO2 + H2O + H+ + Diphosphate  (cytosol)
   Genes: WM9_RS10535 and unknown gene and (WM9_RS17450 or WM9_RS16085) and unknown genes

3. thiamine-phosphate diphosphorylase, EC 2.5.1.3
   2-Methyl-4-amino-5-hydroxymethylpyrimidine diphosphate + 4-Methyl-5-(2-phosphoethyl)-thiazole + H+ → Diphosphate + Thiamin monophosphate  (cytosol)
   Genes: WM9_RS18425

4. Thiamine-phosphate diphosphorylase
   2-Methyl-4-amino-5-hydroxymethylpyrimidine diphosphate + 4-Methyl-5-[2-(phosphonooxy)ethyl]-1,3-thiazole-2-carboxylate + 2 H+ ⇌ CO2 + Diphosphate + Thiamin monophosphate  (cytosol)
   Genes: 1169284.3.2487_5.peg

5. Thiamin Pyrophosphokinase (Ec 2.7.6.2)
   ATP + Thiamin → AMP + H+ + Thiamine diphosphate  (cytosol)
   Genes: WM9_RS05990

6. thiaminase, EC 3.5.99.2
   H2O + Thiamin → 4-Amino-5-hydroxymethyl-2-methylpyrimidine + 4-Methyl-5-(2-hydroxyethyl)-thiazole + H+  (cytosol)
   Genes: WM9_RS18380

7. hydroxymethylpyrimidine kinase (ATP), EC 2.7.1.49
   4-Amino-5-hydroxymethyl-2-methylpyrimidine + ATP → 4-Amino-2-methyl-5-phosphomethylpyrimidine + ADP + H+  (cytosol)
   Genes: WM9_RS18420

8. phosphomethylpyrimidine kinase, EC 2.7.4.7
   4-Amino-2-methyl-5-phosphomethylpyrimidine + ATP → 2-Methyl-4-amino-5-hydroxymethylpyrimidine diphosphate + ADP  (cytosol)
   Genes: 1169284.3.2486_18.peg

9. hydroxyethylthiazole kinase, EC 2.7.1.50
   4-Methyl-5-(2-hydroxyethyl)-thiazole + ATP → 4-Methyl-5-(2-phosphoethyl)-thiazole + ADP + H+  (cytosol)
   Genes: WM9_RS18430

Genes: WM9_RS18430, WM9_RS18420, 1169284.3.2486_18.peg, 1169284.3.2588_15.peg, WM9_RS10535, WM9_RS17450, WM9_RS16085, WM9_RS05990, WM9_RS18380, WM9_RS18425, 1169284.3.2487_5.peg

Subsystem: Thiamine metabolism